One subsystem of Listeria_monocytogenes_J0161_FSL_R2_499 (opencobra/cobratoolbox), a genome-scale metabolic model of Listeria monocytogenes J0161: 4 reactions and 4 genes.

- Adenine + 5-Phospho-alpha-D-ribose 1-diphosphate -> AMP + Diphosphate in the cytosol. adenine phosphoribosyltransferase (EC 2.4.2.7, 2.4.2.8), encoded by 393130.11.peg.1571.
- 5-Phospho-alpha-D-ribose 1-diphosphate + Guanine -> Diphosphate + GMP in the cytosol. guanine phosphoribosyltransferase (EC 2.4.2.22, 2.4.2.7, 2.4.2.8), encoded by 393130.11.peg.228.
- Hypoxanthine + 5-Phospho-alpha-D-ribose 1-diphosphate -> Diphosphate + IMP in the cytosol. hypoxanthine phosphoribosyltransferase (Hypoxanthine) (EC 2.4.2.8), encoded by 393130.11.peg.228.
- 5-Phospho-alpha-D-ribose 1-diphosphate + uracil -> Diphosphate + UMP in the cytosol. uracil phosphoribosyltransferase (EC 2.4.2.9), encoded by (393130.11.peg.2601 or 393130.11.peg.1887) and 393130.11.peg.1887.

Subsystem: Nucleotide salvage pathway